A KEGG organism pathway
Organism: Sphingomonas changnyeongensis (Prokaryotes > Bacteria > Alphaproteobacteria > Sphingomonas)
The steps and any description are KEGG's general ones. This genome's genes are matched to them by orthology.

## Reaction sequence 1
1. Acetyl-[acyl-carrier protein] + Malonyl-[acyl-carrier protein] => Acetoacetyl-[acp]. Acetyl-[acyl-carrier protein] + Malonyl-[acyl-carrier protein] <=> Acetoacetyl-[acp] + CO2 + Acyl-carrier protein (R04355, EC 2.3.1.179). Catalysed by 3-oxoacyl-[acyl-carrier-protein] synthase II: fabF (GVO57_00410).
2. Acetoacetyl-[acp] => (3R)-3-Hydroxybutanoyl-[acyl-carrier protein]. (3R)-3-Hydroxybutanoyl-[acyl-carrier protein] + NADP+ <=> Acetoacetyl-[acp] + NADPH + H+ (R04533, EC 1.1.1.100). Catalysed by 3-oxoacyl-[acyl-carrier protein] reductase: fabG (GVO57_06940), GVO57_13460.
3. (3R)-3-Hydroxybutanoyl-[acyl-carrier protein] => But-2-enoyl-[acyl-carrier protein]. (3R)-3-Hydroxybutanoyl-[acyl-carrier protein] <=> But-2-enoyl-[acyl-carrier protein] + H2O (R04428, EC 4.2.1.59). Catalysed by 3-hydroxyacyl-[acyl-carrier-protein] dehydratase: fabZ (GVO57_10700).
4. But-2-enoyl-[acyl-carrier protein] => Butyryl-[acp]. Butyryl-[acp] + NAD+ <=> But-2-enoyl-[acyl-carrier protein] + NADH + H+ (R04429, EC 1.3.1.9). Catalysed by enoyl-[acyl-carrier protein] reductase I: fabI (GVO57_02795); enoyl-[acyl-carrier protein] reductase II: GVO57_13870. Alternatively: Butyryl-[acp] + NADP+ <=> But-2-enoyl-[acyl-carrier protein] + NADPH + H+ (R04430, EC 1.3.1.10). Catalysed by enoyl-[acyl-carrier protein] reductase I: fabI.
5. Butyryl-[acp] + Malonyl-[acyl-carrier protein] => 3-Oxohexanoyl-[acp]. Butyryl-[acp] + Malonyl-[acyl-carrier protein] <=> 3-Oxohexanoyl-[acp] + CO2 + Acyl-carrier protein (R04952, EC 2.3.1.179). Catalysed by 3-oxoacyl-[acyl-carrier-protein] synthase II: fabF.
6. 3-Oxohexanoyl-[acp] => (3R)-3-Hydroxyhexanoyl-[acyl-carrier protein]. (3R)-3-Hydroxyhexanoyl-[acyl-carrier protein] + NADP+ <=> 3-Oxohexanoyl-[acp] + NADPH + H+ (R04953, EC 1.1.1.100). Catalysed by 3-oxoacyl-[acyl-carrier protein] reductase: fabG, GVO57_13460.
7. (3R)-3-Hydroxyhexanoyl-[acyl-carrier protein] => trans-Hex-2-enoyl-[acp]. (3R)-3-Hydroxyhexanoyl-[acyl-carrier protein] <=> trans-Hex-2-enoyl-[acp] + H2O (R04954, EC 4.2.1.59). Catalysed by 3-hydroxyacyl-[acyl-carrier-protein] dehydratase: fabZ.
8. trans-Hex-2-enoyl-[acp] => Hexanoyl-[acp]. Hexanoyl-[acp] + NAD+ <=> trans-Hex-2-enoyl-[acp] + NADH + H+ (R04955, EC 1.3.1.9). Catalysed by enoyl-[acyl-carrier protein] reductase I: fabI; enoyl-[acyl-carrier protein] reductase II: GVO57_13870. Alternatively: Hexanoyl-[acp] + NADP+ <=> trans-Hex-2-enoyl-[acp] + NADPH + H+ (R04956, EC 1.3.1.10). Catalysed by enoyl-[acyl-carrier protein] reductase I: fabI.
9. Hexanoyl-[acp] + Malonyl-[acyl-carrier protein] => 3-Oxooctanoyl-[acp]. Hexanoyl-[acp] + Malonyl-[acyl-carrier protein] <=> 3-Oxooctanoyl-[acp] + CO2 + Acyl-carrier protein (R04957, EC 2.3.1.179). Catalysed by 3-oxoacyl-[acyl-carrier-protein] synthase II: fabF.
10. 3-Oxooctanoyl-[acp] => (3R)-3-Hydroxyoctanoyl-[acyl-carrier protein]. (3R)-3-Hydroxyoctanoyl-[acyl-carrier protein] + NADP+ <=> 3-Oxooctanoyl-[acp] + NADPH + H+ (R04536, EC 1.1.1.100). Catalysed by 3-oxoacyl-[acyl-carrier protein] reductase: fabG, GVO57_13460.
11. (3R)-3-Hydroxyoctanoyl-[acyl-carrier protein] => trans-Oct-2-enoyl-[acp]. (3R)-3-Hydroxyoctanoyl-[acyl-carrier protein] <=> trans-Oct-2-enoyl-[acp] + H2O (R04537, EC 4.2.1.59). Catalysed by 3-hydroxyacyl-[acyl-carrier-protein] dehydratase: fabZ.
12. trans-Oct-2-enoyl-[acp] => Octanoyl-[acp]. Octanoyl-[acp] + NAD+ <=> trans-Oct-2-enoyl-[acp] + NADH + H+ (R04958, EC 1.3.1.9). Catalysed by enoyl-[acyl-carrier protein] reductase I: fabI; enoyl-[acyl-carrier protein] reductase II: GVO57_13870. Alternatively: Octanoyl-[acp] + NADP+ <=> trans-Oct-2-enoyl-[acp] + NADPH + H+ (R04959, EC 1.3.1.10). Catalysed by enoyl-[acyl-carrier protein] reductase I: fabI.
13. Octanoyl-[acp] + Malonyl-[acyl-carrier protein] => 3-Oxodecanoyl-[acp]. Octanoyl-[acp] + Malonyl-[acyl-carrier protein] <=> 3-Oxodecanoyl-[acp] + CO2 + Acyl-carrier protein (R04960, EC 2.3.1.179). Catalysed by 3-oxoacyl-[acyl-carrier-protein] synthase II: fabF.
14. 3-Oxodecanoyl-[acp] => (3R)-3-Hydroxydecanoyl-[acyl-carrier protein]. (3R)-3-Hydroxydecanoyl-[acyl-carrier protein] + NADP+ <=> 3-Oxodecanoyl-[acp] + NADPH (R04534, EC 1.1.1.100). Catalysed by 3-oxoacyl-[acyl-carrier protein] reductase: fabG, GVO57_13460.
15. (3R)-3-Hydroxydecanoyl-[acyl-carrier protein] => trans-Dec-2-enoyl-[acp]. (3R)-3-Hydroxydecanoyl-[acyl-carrier protein] <=> trans-Dec-2-enoyl-[acp] + H2O (R04535, EC 4.2.1.59). Catalysed by 3-hydroxyacyl-[acyl-carrier-protein] dehydratase: fabZ.
16. trans-Dec-2-enoyl-[acp] => Decanoyl-[acp]. Decanoyl-[acp] + NAD+ <=> trans-Dec-2-enoyl-[acp] + NADH + H+ (R04961, EC 1.3.1.9). Catalysed by enoyl-[acyl-carrier protein] reductase I: fabI; enoyl-[acyl-carrier protein] reductase II: GVO57_13870. Alternatively: Decanoyl-[acp] + NADP+ <=> trans-Dec-2-enoyl-[acp] + NADPH + H+ (R04962, EC 1.3.1.10). Catalysed by enoyl-[acyl-carrier protein] reductase I: fabI.
17. Decanoyl-[acp] + Malonyl-[acyl-carrier protein] => 3-Oxododecanoyl-[acp]. Decanoyl-[acp] + Malonyl-[acyl-carrier protein] <=> 3-Oxododecanoyl-[acp] + CO2 + Acyl-carrier protein (R04963, EC 2.3.1.179). Catalysed by 3-oxoacyl-[acyl-carrier-protein] synthase II: fabF.
18. 3-Oxododecanoyl-[acp] => (3R)-3-Hydroxydodecanoyl-[acyl-carrier protein]. (3R)-3-Hydroxydodecanoyl-[acyl-carrier protein] + NADP+ <=> 3-Oxododecanoyl-[acp] + NADPH + H+ (R04964, EC 1.1.1.100). Catalysed by 3-oxoacyl-[acyl-carrier protein] reductase: fabG, GVO57_13460.
19. (3R)-3-Hydroxydodecanoyl-[acyl-carrier protein] => trans-Dodec-2-enoyl-[acp]. (3R)-3-Hydroxydodecanoyl-[acyl-carrier protein] <=> trans-Dodec-2-enoyl-[acp] + H2O (R04965, EC 4.2.1.59). Catalysed by 3-hydroxyacyl-[acyl-carrier-protein] dehydratase: fabZ.
20. trans-Dodec-2-enoyl-[acp] => Dodecanoyl-[acyl-carrier protein]. Dodecanoyl-[acyl-carrier protein] + NAD+ <=> trans-Dodec-2-enoyl-[acp] + NADH + H+ (R04724, EC 1.3.1.9). Catalysed by enoyl-[acyl-carrier protein] reductase I: fabI; enoyl-[acyl-carrier protein] reductase II: GVO57_13870. Alternatively: Dodecanoyl-[acyl-carrier protein] + NADP+ <=> trans-Dodec-2-enoyl-[acp] + NADPH + H+ (R04725, EC 1.3.1.10). Catalysed by enoyl-[acyl-carrier protein] reductase I: fabI.
21. Dodecanoyl-[acyl-carrier protein] + Malonyl-[acyl-carrier protein] => 3-Oxotetradecanoyl-[acp]. Dodecanoyl-[acyl-carrier protein] + Malonyl-[acyl-carrier protein] <=> 3-Oxotetradecanoyl-[acp] + CO2 + Acyl-carrier protein (R04726, EC 2.3.1.179). Catalysed by 3-oxoacyl-[acyl-carrier-protein] synthase II: fabF.
22. 3-Oxotetradecanoyl-[acp] => (3R)-3-Hydroxytetradecanoyl-[acyl-carrier protein]. (3R)-3-Hydroxytetradecanoyl-[acyl-carrier protein] + NADP+ <=> 3-Oxotetradecanoyl-[acp] + NADPH + H+ (R04566, EC 1.1.1.100). Catalysed by 3-oxoacyl-[acyl-carrier protein] reductase: fabG, GVO57_13460.
23. (3R)-3-Hydroxytetradecanoyl-[acyl-carrier protein] => trans-Tetradec-2-enoyl-[acp]. (3R)-3-Hydroxytetradecanoyl-[acyl-carrier protein] <=> trans-Tetradec-2-enoyl-[acp] + H2O (R04568, EC 4.2.1.59). Catalysed by 3-hydroxyacyl-[acyl-carrier-protein] dehydratase: fabZ.
24. trans-Tetradec-2-enoyl-[acp] => Tetradecanoyl-[acp]. Tetradecanoyl-[acp] + NAD+ <=> trans-Tetradec-2-enoyl-[acp] + NADH + H+ (R04966, EC 1.3.1.9). Catalysed by enoyl-[acyl-carrier protein] reductase I: fabI; enoyl-[acyl-carrier protein] reductase II: GVO57_13870. Alternatively: Tetradecanoyl-[acp] + NADP+ <=> trans-Tetradec-2-enoyl-[acp] + NADPH + H+ (R04967, EC 1.3.1.10). Catalysed by enoyl-[acyl-carrier protein] reductase I: fabI.
25. Tetradecanoyl-[acp] + Malonyl-[acyl-carrier protein] => 3-Oxohexadecanoyl-[acp]. Tetradecanoyl-[acp] + Malonyl-[acyl-carrier protein] <=> 3-Oxohexadecanoyl-[acp] + CO2 + Acyl-carrier protein (R04968, EC 2.3.1.179). Catalysed by 3-oxoacyl-[acyl-carrier-protein] synthase II: fabF.
26. 3-Oxohexadecanoyl-[acp] => (3R)-3-Hydroxypalmitoyl-[acyl-carrier protein]. (3R)-3-Hydroxypalmitoyl-[acyl-carrier protein] + NADP+ <=> 3-Oxohexadecanoyl-[acp] + NADPH + H+ (R04543, EC 1.1.1.100). Catalysed by 3-oxoacyl-[acyl-carrier protein] reductase: fabG, GVO57_13460.
27. (3R)-3-Hydroxypalmitoyl-[acyl-carrier protein] => trans-Hexadec-2-enoyl-[acp]. (3R)-3-Hydroxypalmitoyl-[acyl-carrier protein] <=> trans-Hexadec-2-enoyl-[acp] + H2O (R04544, EC 4.2.1.59). Catalysed by 3-hydroxyacyl-[acyl-carrier-protein] dehydratase: fabZ.
28. trans-Hexadec-2-enoyl-[acp] => Hexadecanoyl-[acp]. Hexadecanoyl-[acp] + NAD+ <=> trans-Hexadec-2-enoyl-[acp] + NADH + H+ (R04969, EC 1.3.1.9). Catalysed by enoyl-[acyl-carrier protein] reductase I: fabI; enoyl-[acyl-carrier protein] reductase II: GVO57_13870. Alternatively: Hexadecanoyl-[acp] + NADP+ <=> trans-Hexadec-2-enoyl-[acp] + NADPH + H+ (R04970, EC 1.3.1.10). Catalysed by enoyl-[acyl-carrier protein] reductase I: fabI.

## Reaction sequence 2 (genes listed for only part of it)
1. Acetyl-CoA => Malonyl-CoA. ATP + Acetyl-CoA + HCO3- <=> ADP + Orthophosphate + Malonyl-CoA (R00742, EC 6.4.1.2). Catalysed by acetyl-CoA carboxylase, biotin carboxylase subunit: accC (GVO57_09190); acetyl-CoA carboxylase carboxyl transferase subunit alpha: GVO57_09300; acetyl-CoA carboxylase carboxyl transferase subunit beta: GVO57_12590; acetyl-CoA carboxylase biotin carboxyl carrier protein: accB (GVO57_09195).
2. Malonyl-CoA => Malonyl-[acyl-carrier protein]. Reaction R01626. No gene is listed for this step.
3. From the substrate of step 1: Acetyl-CoA => Acetyl-[acyl-carrier protein]. Reaction R01624. No gene is listed for this step.
4. Acetyl-[acyl-carrier protein] + Malonyl-[acyl-carrier protein] => Acetoacetyl-[acp]. Reaction R04355 (fabF), as in step 1 of reaction sequence 1.
* Alternative to steps 3-4: Acetyl-CoA + Malonyl-[acyl-carrier protein] => Acetoacetyl-[acp]. Acetyl-CoA + Malonyl-[acyl-carrier protein] <=> Acetoacetyl-[acp] + CoA + CO2 (R10707, EC 2.3.1.180). Catalysed by 3-oxoacyl-[acyl-carrier-protein] synthase III: fabH (GVO57_02215).

## Further reactions
* Palmitoyl-CoA => trans-Hexadec-2-enoyl-CoA. Palmitoyl-CoA + FAD <=> trans-Hexadec-2-enoyl-CoA + FADH2 (R01279, EC 1.3.8.7). Catalysed by acyl-CoA dehydrogenase: GVO57_00135, GVO57_00145, GVO57_03945, GVO57_04280, GVO57_06700.
* (S)-3-Hydroxyhexadecanoyl-CoA <=> 3-Oxopalmitoyl-CoA. (S)-3-Hydroxyhexadecanoyl-CoA + NAD+ <=> 3-Oxopalmitoyl-CoA + NADH + H+ (R04737, EC 1.1.1.35). Catalysed by 3-hydroxyacyl-CoA dehydrogenase: GVO57_04255.
* Tetradecanoyl-CoA => trans-Tetradec-2-enoyl-CoA. Tetradecanoyl-CoA + FAD <=> trans-Tetradec-2-enoyl-CoA + FADH2 (R03990, EC 1.3.8.7). Catalysed by acyl-CoA dehydrogenase: GVO57_00135, GVO57_00145, GVO57_03945, GVO57_04280, GVO57_06700.
* (S)-3-Hydroxytetradecanoyl-CoA <=> 3-Oxotetradecanoyl-CoA. (S)-3-Hydroxytetradecanoyl-CoA + NAD+ <=> 3-Oxotetradecanoyl-CoA + NADH (R04739, EC 1.1.1.35). Catalysed by 3-hydroxyacyl-CoA dehydrogenase: GVO57_04255.
* Lauroyl-CoA => 2-trans-Dodecenoyl-CoA. Lauroyl-CoA + FAD <=> 2-trans-Dodecenoyl-CoA + FADH2 (R03857, EC 1.3.8.7). Catalysed by acyl-CoA dehydrogenase: GVO57_00135, GVO57_00145, GVO57_03945, GVO57_04280, GVO57_06700.
* (S)-3-Hydroxydodecanoyl-CoA <=> 3-Oxododecanoyl-CoA. (S)-3-Hydroxydodecanoyl-CoA + NAD+ <=> 3-Oxododecanoyl-CoA + NADH + H+ (R04741, EC 1.1.1.35). Catalysed by 3-hydroxyacyl-CoA dehydrogenase: GVO57_04255.
* Decanoyl-CoA => trans-Dec-2-enoyl-CoA. Decanoyl-CoA + FAD <=> trans-Dec-2-enoyl-CoA + FADH2 (R04754, EC 1.3.8.7). Catalysed by acyl-CoA dehydrogenase: GVO57_00135, GVO57_00145, GVO57_03945, GVO57_04280, GVO57_06700.
* (S)-Hydroxydecanoyl-CoA <=> 3-Oxodecanoyl-CoA. (S)-Hydroxydecanoyl-CoA + NAD+ <=> 3-Oxodecanoyl-CoA + NADH + H+ (R04743, EC 1.1.1.35). Catalysed by 3-hydroxyacyl-CoA dehydrogenase: GVO57_04255.
* Octanoyl-CoA => trans-Oct-2-enoyl-CoA. Octanoyl-CoA + FAD <=> trans-Oct-2-enoyl-CoA + FADH2 (R03777, EC 1.3.8.7). Catalysed by acyl-CoA dehydrogenase: GVO57_00135, GVO57_00145, GVO57_03945, GVO57_04280, GVO57_06700.
* (S)-3-Hydroxyoctanoyl-CoA <=> 3-Oxooctanoyl-CoA. (S)-3-Hydroxyoctanoyl-CoA + NAD+ <=> 3-Oxooctanoyl-CoA + NADH + H+ (R04745, EC 1.1.1.35). Catalysed by 3-hydroxyacyl-CoA dehydrogenase: GVO57_04255.
* Hexanoyl-CoA => trans-Hex-2-enoyl-CoA. Hexanoyl-CoA + FAD <=> trans-Hex-2-enoyl-CoA + FADH2 (R04751, EC 1.3.8.7). Catalysed by acyl-CoA dehydrogenase: GVO57_00135, GVO57_00145, GVO57_03945, GVO57_04280, GVO57_06700.
* (S)-Hydroxyhexanoyl-CoA <=> 3-Oxohexanoyl-CoA. (S)-Hydroxyhexanoyl-CoA + NAD+ <=> 3-Oxohexanoyl-CoA + NADH + H+ (R04748, EC 1.1.1.35). Catalysed by 3-hydroxyacyl-CoA dehydrogenase: GVO57_04255.
* 3-Oxohexanoyl-CoA <=> Butanoyl-CoA + Acetyl-CoA. Acetyl-CoA + Butanoyl-CoA <=> CoA + 3-Oxohexanoyl-CoA (R01177, EC 2.3.1.9). Catalysed by acetyl-CoA C-acetyltransferase: GVO57_02130, GVO57_07125, GVO57_10875, GVO57_10880, GVO57_12005, GVO57_12790.
* Butanoyl-CoA <=> Crotonoyl-CoA. Butanoyl-CoA + FAD <=> FADH2 + Crotonoyl-CoA (R01175, EC 1.3.8.7). Catalysed by acyl-CoA dehydrogenase: GVO57_00135, GVO57_00145, GVO57_03945, GVO57_04280, GVO57_06700.
* (S)-3-Hydroxybutanoyl-CoA <=> Acetoacetyl-CoA. (S)-3-Hydroxybutanoyl-CoA + NAD+ <=> Acetoacetyl-CoA + NADH + H+ (R01975, EC 1.1.1.35). Catalysed by 3-hydroxyacyl-CoA dehydrogenase: GVO57_04255.
* Acetoacetyl-CoA <=> Acetyl-CoA. 2 Acetyl-CoA <=> CoA + Acetoacetyl-CoA (R00238, EC 2.3.1.9). Catalysed by acetyl-CoA C-acetyltransferase: GVO57_02130, GVO57_07125, GVO57_10875, GVO57_10880, GVO57_12005, GVO57_12790.
* Hexadecanoic acid => Palmitoyl-CoA. ATP + Hexadecanoic acid + CoA <=> AMP + Palmitoyl-CoA + Diphosphate (R01280, EC 6.2.1.3). Catalysed by long-chain-fatty-acid---CoA ligase: GVO57_02010.
* Hexadecanoyl-[acp] => 3-Oxostearoyl-[acp]. Hexadecanoyl-[acp] + Malonyl-[acyl-carrier protein] <=> 3-Oxostearoyl-[acp] + Acyl-carrier protein + CO2 (R07762, EC 2.3.1.179). Catalysed by 3-oxoacyl-[acyl-carrier-protein] synthase II: fabF.
* 3-Oxostearoyl-[acp] => (3R)-3-Hydroxyoctadecanoyl-[acyl-carrier protein]. 3-Oxostearoyl-[acp] + NADPH + H+ <=> (3R)-3-Hydroxyoctadecanoyl-[acyl-carrier protein] + NADP+ (R07763, EC 1.1.1.100). Catalysed by 3-oxoacyl-[acyl-carrier protein] reductase: fabG, GVO57_13460.
* (3R)-3-Hydroxyoctadecanoyl-[acyl-carrier protein] => (2E)-Octadecenoyl-[acp]. (3R)-3-Hydroxyoctadecanoyl-[acyl-carrier protein] <=> (2E)-Octadecenoyl-[acp] + H2O (R07764, EC 2.3.1.-, 4.2.1.-). Catalysed by 3-hydroxyacyl-[acyl-carrier-protein] dehydratase: fabZ.
* (2E)-Octadecenoyl-[acp] => Octadecanoyl-[acyl-carrier protein]. (2E)-Octadecenoyl-[acp] + NADH + H+ <=> Octadecanoyl-[acyl-carrier protein] + NAD+ (R07765, EC 1.3.1.9). Catalysed by enoyl-[acyl-carrier protein] reductase I: fabI; enoyl-[acyl-carrier protein] reductase II: GVO57_13870.

This pathway is Fatty acid metabolism - Sphingomonas changnyeongensis.
KEGG pathway schy01212
Class: Pathway map

## Modules complete in this genome
* beta-Oxidation, acyl-CoA synthesis (M00086)
* Fatty acid biosynthesis, elongation (M00083)
